Organism: Saccharomyces cerevisiae S288C
Source: YMDB

Reactions of these enzymes among the pathway's metabolites
1. PA(10:0/15:1(9Z)) + Hydrogen Ion + Cytidine triphosphate => Pyrophosphate + CDP-DG(10:0/15:1(9Z)); enzyme: Phosphatidate cytidylyltransferase (CDS1), Phosphatidate cytidylyltransferase, mitochondrial (TAM41)
2. CDP-DG(10:0/15:1(9Z)) + Glycerol 3-phosphate => PGP(16:0/16:0) + Hydrogen Ion + Cytidine monophosphate; enzyme: CDP-diacylglycerol--glycerol-3-phosphate 3-phosphatidyltransferase (PGS1)
3. PGP(16:0/16:0) + water => phosphate + PG(16:0/16:0); enzyme: Phosphatidylglycerophosphatase GEP4, mitochondrial (GEP4)
4. PG(16:0/16:0) + CDP-DG(15:1(11Z)/24:1(9Z)) => Cytidine monophosphate + Hydrogen Ion + CL(10:0/15:1(9Z)/15:1(11Z)/24:1(9Z)); enzyme: Cardiolipin synthase (CRD1)
5. CL(10:0/15:1(9Z)/15:1(11Z)/24:1(9Z)) => 1-MLCL(0:0/16:0/16:0/16:0); enzyme: Cld1p (N1P9W4)
6. 2-MLCL(16:0/16:0/16:0/0:0) => CL(10:0/15:1(9Z)/15:1(11Z)/24:1(9Z)); enzyme: Taz1p (N1NWI7)

Proteins
Probable 1-acyl-sn-glycerol-3-phosphate acyltransferase (SLC1, YDL052C, P33333); Glycerol-3-phosphate O-acyltransferase 1 (GPT1, YBL011W, P32784); Glycerol-3-phosphate O-acyltransferase 2 (GPT2, YKR067W, P36148); Lysophospholipid acyltransferase (ALE1, YOR175C, Q08548); CDP-diacylglycerol--glycerol-3-phosphate 3-phosphatidyltransferase (PGS1, YCL004W, P25578); Phosphatidate cytidylyltransferase (CDS1, YBR029C, P38221); Cardiolipin synthase (CRD1, YDL142C, Q07560); Lipase 5 (TGL5, YOR081C, Q12043); Lipase 4 (TGL4, YKR089C, P36165); Phosphatidylglycerophosphatase GEP4, mitochondrial (GEP4, YHR100C, P38812); Taz1p (N1NWI7); Cld1p (N1P9W4); Mitochondrial distribution and morphology protein 35 (MDM35, YKL053C-A, O60200); Mitochondrial distribution and morphology protein 10 (MDM10, YAL010C, P18409); Maintenance of mitochondrial morphology protein 1 (MMM1, YLL006W, P41800); Mitochondrial distribution and morphology protein 34 (MDM34, YGL219C, P53083); Phosphatidate cytidylyltransferase, mitochondrial (TAM41, YGR046W, P53230); Protein UPS1, mitochondrial (UPS1, YLR193C, Q05776); Lysophosphatidic acid:oleoyl-CoA acyltransferase 1 (LOA1, YPR139C, Q06508); Mitochondrial distribution and morphology protein 12 (MDM12, YOL009C, Q92328)

Metabolites
Coenzyme A; Glycerol 3-phosphate; Pyrophosphate; LPA(16:0/0:0); Cytidine triphosphate; Palmityl-CoA; Dihydroxyacetone phosphate; Cytidine monophosphate; NADPH; NADP; hexadec-2-enoyl-CoA; palmitoyl-CoA; hydron; water; phosphate; PA(16:0/16:1(9Z)); CL(10:0/15:1(9Z)/15:1(11Z)/24:1(9Z)); 1-MLCL(0:0/16:0/16:0/16:0); 2-MLCL(16:0/16:0/16:0/0:0); CDP-DG(10:0/15:1(9Z)); CDP-DG(15:1(11Z)/24:1(9Z)); PA(10:0/15:1(9Z)); PGP(16:0/16:0); PG(16:0/16:0); Glycerone phosphate

Pathway: Cardiolipin Biosynthesis CL(10:0/15:1(9Z)/15:1(11Z)/24:1(9Z)) (PW005040)